Phenylalanine, tyrosine and tryptophan biosynthesis in Comamonas testosteroni
Subsystem of Comamonas testosteroni S28 (Dengtongchu/Genome-metabolic-model), a genome-scale metabolic model of Comamonas testosteroni. It holds 7 reactions and 7 genes.
The model file names no subsystems; reactions are grouped by the subsystem or pathway that their identifiers have in BiGG, VMH, KEGG or MetaCyc, so a group may be only a fragment of its pathway.

1. Anthranilate synthase 2, EC 4.1.3.27
   Chorismate + Ammonium -> Anthranilate + H2O + H+ + Pyruvate  (cytosol)
   Genes: NODE_2_length_718763_cov_73_423519_89 or (NODE_2_length_718763_cov_73_423519_87 and NODE_2_length_718763_cov_73_423519_89)
   KEGG R00985; MetaNetX MNXR95844

2. Prephenate transaminase
   L-Glutamate + H+ + Prephenate <-> L-Arogenate + 2-Oxoglutarate  (cytosol)
   Genes: NODE_10_length_219819_cov_66_103436_127 or NODE_4_length_520246_cov_54_183304_409

3. L-Arogenate hydro-lyase, EC 4.2.1.51, 4.2.1.91
   L-Arogenate -> CO2 + H2O + L-Phenylalanine  (cytosol)
   Genes: NODE_14_length_138335_cov_53_712231_112
   Rhea 12536, 12537; KEGG R00691; MetaNetX MNXR95958

4. Phenylalanine racemase
   L-Phenylalanine <-> D-phenylalanine + 2 H+  (cytosol)

5. QSDH
   Pyrroloquinoline-quinone + Shikimate <-> 3-Dehydroshikimate + Reduced pyrroloquinoline-quinone  (cytosol)
   Genes: NODE_6_length_353287_cov_68_520037_180

6. Quinate dehydrogenase  pyrroloquinoline quinone, EC 1.1.5.8, 1.1.99.25
   Pyrroloquinoline-quinone + Quinate <-> 3-Dehydroquinate + Reduced pyrroloquinoline-quinone  (cytosol)
   Genes: NODE_6_length_353287_cov_68_520037_180
   KEGG R01873; MetaNetX MNXR103395

7. Quinate dehydrogenase  NADP
   NADP+ + Quinate <-> 3-Dehydroquinate + H+ + NADPH  (cytosol)
   Genes: NODE_2_length_718763_cov_73_423519_472

Genes: NODE_2_length_718763_cov_73_423519_89, NODE_2_length_718763_cov_73_423519_87, NODE_10_length_219819_cov_66_103436_127, NODE_4_length_520246_cov_54_183304_409, NODE_14_length_138335_cov_53_712231_112, NODE_6_length_353287_cov_68_520037_180, NODE_2_length_718763_cov_73_423519_472